Lipoic acid metabolism in Candidatus Moranella endobia PCVAL
Subsystem of Path2Models BMID000000142445, a genome-scale metabolic model of Candidatus Moranella endobia PCVAL. It holds 4 reactions and 2 genes.
The model assigns no subsystems; reactions are grouped by the KEGG pathway of their KEGG reaction, so a group may be only a fragment of its pathway. Arrows are two-way because the pipeline did not curate directions.

- 2 5'-deoxyadenosine + 2 L-methionine zwitterion + a [lipoyl-carrier protein] N6-lipoyl-L-lysine ⇌ 2 S-adenosyl-L-methionine + Protein N6-(octanoyl)lysine + 2 a sulfur acceptor in the intracellular. protein N6-(octanoyl)lysine:sulfur sulfurtransferase (EC 2.8.1.8), encoded by MPC_452. KEGG R07767.
- apoprotein + octanoyl-[acyl-carrier protein] ⇌ Protein N6-(octanoyl)lysine + holo-[acyl-carrier protein] in the intracellular. octanoyl-[acp]:protein N6-octanoyltransferase (EC 2.3.1.181), encoded by MPC_451. KEGG R07766.
- holo-[acyl-carrier protein] + a [lipoyl-carrier protein] N6-lipoyl-L-lysine ⇌ Lipoyl-[acp] + apoprotein in the intracellular. lipoyl-[acp]:protein N6-lipoyltransferase (EC 2.3.1.181), encoded by MPC_451. KEGG R07769.
- 2 5'-deoxyadenosine + 2 L-methionine zwitterion + Lipoyl-[acp] ⇌ 2 S-adenosyl-L-methionine + 2 a sulfur acceptor + octanoyl-[acyl-carrier protein] in the intracellular. octanoyl-[acp]:sulfur sulfurtransferase (EC 2.8.1.8), encoded by MPC_452. KEGG R07768.

Genes: MPC_452, MPC_451